GCA_000828055.2 (dienerlab/2026_strain_course): PWY1ZNC-1
Organism: an organism or community that the file does not name
7 reactions and 6 genes.

1. ATP:sulfate adenylyltransferase (rxn00379_c0), EC 2.7.7.4
   ATP + Sulfate ⇌ PPi + APS  (cytosol)
   Genes: CP010523_2_982 and CP010523_2_983

2. ATP:adenylylsulfate 3'-phosphotransferase (rxn00361_c0), EC 2.7.1.25
   ATP + APS → H+ + ADP + 3-phosphoadenylylsulfate  (cytosol)
   Genes: CP010523_2_984

3. adenosine 3',5'-bisphosphate,sulfite:oxidized-thioredoxin oxidoreductase (3'-phosphoadenosine-5'-phosphosulfate -forming) (rxn05239_c0), EC 1.8.4.8
   3-phosphoadenylylsulfate + trdrd → H+ + Adenosine 3-5-bisphosphate + Sulfite + trdox  (cytosol)
   Genes: CP010523_2_979

4. sulphite reductase (rxn05902_c0), EC 1.8.7.1
   6 H+ + Sulfite + 6 Reducedferredoxin → 3 H2O + H2S + 6 Oxidizedferredoxin  (cytosol)
   Genes: CP010523_2_4110 or CP010523_2_978

5. phosphoadenylyl-sulfate reductase (glutaredoxin) (rxn09069_c0), EC 1.8.4.8
   3-phosphoadenylylsulfate + glutaredoxin (reduced) → H+ + Adenosine 3-5-bisphosphate + Sulfite + glutaredoxin (oxidized)  (cytosol)
   Genes: CP010523_2_979

6. ATP:selenate adenylyltransferase (rxn03373_c0), EC 2.7.7.4
   ATP + Selenate → PPi + H+ + Adenylylselenate  (cytosol)
   Genes: CP010523_2_982 and CP010523_2_983

7. ATP:adenylylsulfate 3'-phosphotransferase (rxn03372_c0), EC 2.7.1.25
   ATP + Adenylylselenate → H+ + ADP + 3'-Phosphoadenylylselenate  (cytosol)
   Genes: CP010523_2_984